# Biosynthesis of cofactors - Mycolicibacterium moriokaense (part 1 of 2)
KEGG pathway mmor01240
Organism: Mycolicibacterium moriokaense (Prokaryotes > Bacteria > Actinomycetota > Mycolicibacterium)
The steps and any description are KEGG's general ones. This genome's genes are matched to them by orthology.
Class: Pathway map

[Cobalamin biosynthesis, cobyrinate a,c-diamide => cobalamin (module M00122, complete in this genome)]
(1) Cob(II)yrinate a,c diamide => Adenosyl cobyrinate a,c diamide. 2 ATP + 2 Cob(II)yrinate a,c diamide + [Reduced NADPH---hemoprotein reductase] <=> 2 Triphosphate + 2 Adenosyl cobyrinate a,c diamide + [Oxidized NADPH---hemoprotein reductase] (R12184, EC 2.5.1.17). Catalysed by cob(I)alamin adenosyltransferase: MMOR_22290; cob(I)alamin adenosyltransferase: cobO (MMOR_41230).
(2) Adenosyl cobyrinate a,c diamide => Adenosyl cobyrinate hexaamide. Adenosyl cobyrinate a,c diamide + 4 L-Glutamine + 4 ATP + 4 H2O <=> Adenosyl cobyrinate hexaamide + 4 L-Glutamate + 4 Orthophosphate + 4 ADP (R05225, EC 6.3.5.10). Catalysed by adenosylcobyric acid synthase: cobQ (MMOR_41450).
(3) Adenosyl cobyrinate hexaamide => Adenosyl cobinamide. ATP + Adenosyl cobyrinate hexaamide + (R)-1-Aminopropan-2-ol <=> ADP + Orthophosphate + Adenosyl cobinamide (R07302, EC 6.3.1.10). Catalysed by adenosylcobinamide-phosphate synthase: cobD (MMOR_29720).
(4) Adenosyl cobinamide => Adenosyl cobinamide phosphate. Adenosyl cobinamide + ATP <=> Adenosyl cobinamide phosphate + ADP (R05221, EC 2.7.1.156). Catalysed by adenosylcobinamide kinase / adenosylcobinamide-phosphate guanylyltransferase: cobU (MMOR_30170). Alternatively: Adenosyl cobinamide + GTP <=> Adenosyl cobinamide phosphate + GDP (R06558, EC 2.7.1.156). Catalysed by adenosylcobinamide kinase / adenosylcobinamide-phosphate guanylyltransferase: cobU.
Alternative to steps 3-4: Adenosyl cobyrinate hexaamide => Adenosyl cobinamide phosphate. Adenosyl cobyrinate hexaamide + D-1-Aminopropan-2-ol O-phosphate + ATP <=> Adenosyl cobinamide phosphate + ADP + Orthophosphate (R06529, EC 6.3.1.10). Catalysed by adenosylcobinamide-phosphate synthase: cobD.
(5) Adenosyl cobinamide phosphate => Adenosine-GDP-cobinamide. Adenosyl cobinamide phosphate + GTP <=> Adenosine-GDP-cobinamide + Diphosphate (R05222, EC 2.7.7.62). Catalysed by adenosylcobinamide kinase / adenosylcobinamide-phosphate guanylyltransferase: cobU.
(6) New starting compound: Dimethylbenzimidazole => N1-(5-Phospho-alpha-D-ribosyl)-5,6-dimethylbenzimidazole. Nicotinate D-ribonucleotide + Dimethylbenzimidazole <=> Nicotinate + N1-(5-Phospho-alpha-D-ribosyl)-5,6-dimethylbenzimidazole + H+ (R04148, EC 2.4.2.21). Catalysed by nicotinate-nucleotide--dimethylbenzimidazole phosphoribosyltransferase: cobT (MMOR_30160).
(7) N1-(5-Phospho-alpha-D-ribosyl)-5,6-dimethylbenzimidazole => alpha-Ribazole. N1-(5-Phospho-alpha-D-ribosyl)-5,6-dimethylbenzimidazole + H2O <=> alpha-Ribazole + Orthophosphate (R04594, EC 3.1.3.73). Catalysed by ribonuclease H / adenosylcobalamin/alpha-ribazole phosphatase: MMOR_29790.
(8) Adenosine-GDP-cobinamide + alpha-Ribazole => Cobamide coenzyme. Cobamide coenzyme + GMP <=> Adenosine-GDP-cobinamide + alpha-Ribazole (R05223, EC 2.7.8.26). Catalysed by adenosylcobinamide-GDP ribazoletransferase: cobS (MMOR_30150).

[Heme biosynthesis, bacteria, glutamyl-tRNA => coproporphyrin III => heme (module M00926, complete in this genome)]
(1) L-Glutamyl-tRNA(Glu) => (S)-4-Amino-5-oxopentanoate. L-Glutamyl-tRNA(Glu) + NADPH + H+ <=> (S)-4-Amino-5-oxopentanoate + tRNA(Glu) + NADP+ (R04109, EC 1.2.1.70). Catalysed by glutamyl-tRNA reductase: hemA (MMOR_57910).
(2) (S)-4-Amino-5-oxopentanoate => 5-Aminolevulinate. 5-Aminolevulinate <=> (S)-4-Amino-5-oxopentanoate (R02272, EC 5.4.3.8). Catalysed by glutamate-1-semialdehyde 2,1-aminomutase: MMOR_19980, hemL (MMOR_57740).
(3) 5-Aminolevulinate => Porphobilinogen. 2 5-Aminolevulinate <=> Porphobilinogen + 2 H2O (R00036, EC 4.2.1.24). Catalysed by porphobilinogen synthase: hemB (MMOR_57880).
(4) Porphobilinogen => Hydroxymethylbilane. 4 Porphobilinogen + H2O <=> Hydroxymethylbilane + 4 Ammonia (R00084, EC 2.5.1.61). Catalysed by hydroxymethylbilane synthase: hemC (MMOR_57900).
(5) Hydroxymethylbilane => Uroporphyrinogen III. Hydroxymethylbilane <=> Uroporphyrinogen III + H2O (R03165, EC 4.2.1.75). Catalysed by uroporphyrinogen-III synthase: MMOR_01620; uroporphyrinogen III methyltransferase / synthase: hemD (MMOR_57890).
(6) Uroporphyrinogen III => Coproporphyrinogen III. Uroporphyrinogen III <=> Coproporphyrinogen III + 4 CO2 (R03197, EC 4.1.1.37). Catalysed by uroporphyrinogen decarboxylase: hemE (MMOR_39770).
(7) Coproporphyrinogen III => Coproporphyrin III. Coproporphyrinogen III + 3 Oxygen <=> Coproporphyrin III + 3 Hydrogen peroxide (R04178, EC 1.3.3.15). Catalysed by protoporphyrinogen/coproporphyrinogen III oxidase: hemG_1 (MMOR_05700), hemG_2 (MMOR_09930), MMOR_10430, hemG_3 (MMOR_39760).
(8) Coproporphyrin III => Fe-coproporphyrin III. Fe-coproporphyrin III + 2 H+ <=> Coproporphyrin III + Fe2+ (R11329, EC 4.99.1.9). Catalysed by protoporphyrin/coproporphyrin ferrochelatase: hemH (MMOR_37210).
(9) Fe-coproporphyrin III => Heme. Fe-coproporphyrin III + 2 Hydrogen peroxide <=> Heme + 2 CO2 + 4 H2O (R11522, EC 1.3.98.5). Catalysed by hydrogen peroxide-dependent heme synthase: MMOR_39750.

[Siroheme biosynthesis, glutamyl-tRNA => siroheme (module M00846, complete in this genome)]
(1) L-Glutamyl-tRNA(Glu) => (S)-4-Amino-5-oxopentanoate. Reaction R04109 (hemA), as in step 1 of module M00926.
(2) (S)-4-Amino-5-oxopentanoate => 5-Aminolevulinate. Reaction R02272 (MMOR_19980, hemL), as in step 2 of module M00926.
(3) 5-Aminolevulinate => Porphobilinogen. Reaction R00036 (hemB), as in step 3 of module M00926.
(4) Porphobilinogen => Hydroxymethylbilane. Reaction R00084 (hemC), as in step 4 of module M00926.
(5) Hydroxymethylbilane => Uroporphyrinogen III. Reaction R03165 (MMOR_01620, hemD), as in step 5 of module M00926.
(6) Uroporphyrinogen III => Precorrin 2. 2 S-Adenosyl-L-methionine + Uroporphyrinogen III <=> 2 S-Adenosyl-L-homocysteine + Precorrin 2 (R03194, EC 2.1.1.107). Catalysed by uroporphyrin-III C-methyltransferase / precorrin-2 dehydrogenase / sirohydrochlorin ferrochelatase: cobA (MMOR_41210); uroporphyrinogen III methyltransferase / synthase: hemD.
(7) Precorrin 2 => Sirohydrochlorin. Precorrin 2 + NAD+ <=> Sirohydrochlorin + NADH + H+ (R03947, EC 1.3.1.76). Catalysed by uroporphyrin-III C-methyltransferase / precorrin-2 dehydrogenase / sirohydrochlorin ferrochelatase: cobA.
(8) Sirohydrochlorin => Siroheme. Siroheme + 2 H+ <=> Fe2+ + Sirohydrochlorin (R02864, EC 4.99.1.4). Catalysed by uroporphyrin-III C-methyltransferase / precorrin-2 dehydrogenase / sirohydrochlorin ferrochelatase: cobA.

[Tetrahydrofolate biosynthesis, GTP => THF (module M00126, complete in this genome)]
(1) GTP => Formamidopyrimidine nucleoside triphosphate. GTP + H2O <=> Formamidopyrimidine nucleoside triphosphate (R00428, EC 3.5.4.16). Catalysed by GTP cyclohydrolase IA: folE_1 (MMOR_07880), folE_2 (MMOR_11250).
(2) Formamidopyrimidine nucleoside triphosphate => 2,5-Diaminopyrimidine nucleoside triphosphate. Formamidopyrimidine nucleoside triphosphate + H2O <=> 2,5-Diaminopyrimidine nucleoside triphosphate + Formate (R05046, EC 3.5.4.16). Catalysed by GTP cyclohydrolase IA: folE_1, folE_2.
(3) 2,5-Diaminopyrimidine nucleoside triphosphate <=> 2,5-Diamino-6-(5'-triphosphoryl-3',4'-trihydroxy-2'-oxopentyl)-amino-4-oxopyrimidine (R05048, EC 3.5.4.16). Catalysed by GTP cyclohydrolase IA: folE_1, folE_2.
(4) 2,5-Diamino-6-(5'-triphosphoryl-3',4'-trihydroxy-2'-oxopentyl)-amino-4-oxopyrimidine => 7,8-Dihydroneopterin 3'-triphosphate. 7,8-Dihydroneopterin 3'-triphosphate + H2O <=> 2,5-Diamino-6-(5'-triphosphoryl-3',4'-trihydroxy-2'-oxopentyl)-amino-4-oxopyrimidine (R04639, EC 3.5.4.16). Catalysed by GTP cyclohydrolase IA: folE_1, folE_2.
(5) 7,8-Dihydroneopterin 3'-triphosphate => Dihydroneopterin phosphate. Reaction R04638. No gene is listed for this step.
(6) Dihydroneopterin phosphate => 7,8-Dihydroneopterin. Reaction R04621. No gene is listed for this step.
Alternative to steps 5-6: 7,8-Dihydroneopterin 3'-triphosphate => 7,8-Dihydroneopterin. 7,8-Dihydroneopterin 3'-triphosphate + 3 H2O <=> 7,8-Dihydroneopterin + 3 Orthophosphate (R04620, EC 3.1.3.1). Catalysed by alkaline phosphatase: MMOR_44450.
(7) 7,8-Dihydroneopterin => 6-(Hydroxymethyl)-7,8-dihydropterin. 7,8-Dihydroneopterin <=> Glycolaldehyde + 6-(Hydroxymethyl)-7,8-dihydropterin (R03504, EC 4.1.2.25). Catalysed by 7,8-dihydroneopterin aldolase/epimerase/oxygenase: folB (MMOR_11270).
(8) 6-(Hydroxymethyl)-7,8-dihydropterin => 6-Hydroxymethyl-7,8-dihydropterin diphosphate. ATP + 6-(Hydroxymethyl)-7,8-dihydropterin <=> AMP + 6-Hydroxymethyl-7,8-dihydropterin diphosphate (R03503, EC 2.7.6.3). Catalysed by 2-amino-4-hydroxy-6-hydroxymethyldihydropteridine diphosphokinase: folK (MMOR_11280).
(9) From the product of step 7: 6-(Hydroxymethyl)-7,8-dihydropterin => Dihydropteroate. 6-(Hydroxymethyl)-7,8-dihydropterin + 4-Aminobenzoate <=> Dihydropteroate + H2O (R03066, EC 2.5.1.15). Catalysed by dihydropteroate synthase: folP_1 (MMOR_11260), folP_2 (MMOR_20800).
(10) From the product of step 8: 6-Hydroxymethyl-7,8-dihydropterin diphosphate => Dihydropteroate. 6-Hydroxymethyl-7,8-dihydropterin diphosphate + 4-Aminobenzoate <=> Diphosphate + Dihydropteroate (R03067, EC 2.5.1.15). Catalysed by dihydropteroate synthase: folP_1, folP_2.
(11) Dihydropteroate => Dihydrofolate. ATP + Dihydropteroate + L-Glutamate <=> ADP + Orthophosphate + Dihydrofolate (R02237, EC 6.3.2.12, 6.3.2.17). Catalysed by dihydrofolate synthase / folylpolyglutamate synthase: folC (MMOR_26280).
(12) Dihydrofolate <=> Tetrahydrofolate. Tetrahydrofolate + NAD+ <=> Dihydrofolate + NADH + H+ (R00936, EC 1.5.1.3). Catalysed by dihydrofolate reductase: folA (MMOR_40760). Alternatively: Tetrahydrofolate + NADP+ <=> Dihydrofolate + NADPH + H+ (R00939, EC 1.5.1.3). Catalysed by dihydrofolate reductase: folA.

[Pyrimidine ribonucleotide biosynthesis, UMP => UDP/UTP,CDP/CTP (module M00052, complete in this genome)]
(1) UMP <=> UDP. ATP + UMP <=> ADP + UDP (R00158, EC 2.7.4.22). Catalysed by uridylate kinase: pyrH (MMOR_42240).
(2) UDP <=> UTP. ATP + UDP <=> ADP + UTP (R00156, EC 2.7.4.6). Catalysed by nucleoside-diphosphate kinase: ndk (MMOR_26300).
(3) UTP => CTP. ATP + UTP + Ammonia <=> ADP + Orthophosphate + CTP (R00571, EC 6.3.4.2). Catalysed by CTP synthase: pyrG (MMOR_31860). Alternatively: ATP + UTP + L-Glutamine + H2O <=> ADP + Orthophosphate + CTP + L-Glutamate (R00573, EC 6.3.4.2). Catalysed by CTP synthase: pyrG.
(4) CTP <=> CDP. ATP + CDP <=> ADP + CTP (R00570, EC 2.7.4.6). Catalysed by nucleoside-diphosphate kinase: ndk.

[NAD biosynthesis, aspartate => quinolinate => NAD (module M00115, complete in this genome)]
(1) L-Aspartate => Iminoaspartate. L-Aspartate + Oxygen <=> Iminoaspartate + Hydrogen peroxide (R00481, EC 1.4.3.16). Catalysed by L-aspartate oxidase: nadB (MMOR_36750).
(2) Iminoaspartate => Quinolinate. Quinolinate + 2 H2O + Orthophosphate <=> Iminoaspartate + Glycerone phosphate (R04292, EC 2.5.1.72). Catalysed by quinolinate synthase: nadA (MMOR_36760).
(3) Quinolinate => Nicotinate D-ribonucleotide. Nicotinate D-ribonucleotide + Diphosphate + CO2 <=> Quinolinate + 5-Phospho-alpha-D-ribose 1-diphosphate (R03348, EC 2.4.2.19). Catalysed by nicotinate-nucleotide pyrophosphorylase (carboxylating): nadC (MMOR_36740).
(4) Nicotinate D-ribonucleotide => Deamino-NAD+. ATP + Nicotinate D-ribonucleotide <=> Diphosphate + Deamino-NAD+ (R03005, EC 2.7.7.18). Catalysed by nicotinate-nucleotide adenylyltransferase: nadD (MMOR_26540).
(5) Deamino-NAD+ => NAD+. ATP + Deamino-NAD+ + L-Glutamine + H2O <=> AMP + Diphosphate + NAD+ + L-Glutamate (R00257, EC 6.3.5.1). Catalysed by NAD+ synthase (glutamine-hydrolysing): nadE (MMOR_26410).

[Pantothenate biosynthesis, valine/L-aspartate => pantothenate (module M00119, complete in this genome)]
(1) L-Valine <=> 3-Methyl-2-oxobutanoic acid. L-Valine + 2-Oxoglutarate <=> 3-Methyl-2-oxobutanoic acid + L-Glutamate (R01214, EC 2.6.1.42). Catalysed by branched-chain amino acid aminotransferase: ilvE_1 (MMOR_30130), ilvE_2 (MMOR_48710).
(2) 3-Methyl-2-oxobutanoic acid => 2-Dehydropantoate. 5,10-Methylenetetrahydrofolate + 3-Methyl-2-oxobutanoic acid + H2O <=> Tetrahydrofolate + 2-Dehydropantoate (R01226, EC 2.1.2.11). Catalysed by 3-methyl-2-oxobutanoate hydroxymethyltransferase: panB (MMOR_29910).
(3) 2-Dehydropantoate => (R)-Pantoate. (R)-Pantoate + NADP+ <=> 2-Dehydropantoate + NADPH + H+ (R02472, EC 1.1.1.169). Catalysed by 2-dehydropantoate 2-reductase: MMOR_38750.
(4) New starting compound: L-Aspartate => beta-Alanine. L-Aspartate <=> beta-Alanine + CO2 (R00489, EC 4.1.1.11). Catalysed by aspartate 1-decarboxylase: panD (MMOR_11330).
(5) (R)-Pantoate + beta-Alanine => Pantothenate. ATP + (R)-Pantoate + beta-Alanine <=> AMP + Diphosphate + Pantothenate (R02473, EC 6.3.2.1). Catalysed by pantoate--beta-alanine ligase: panC (MMOR_11320).

[Coenzyme A biosynthesis, pantothenate => CoA (module M00120, complete in this genome)]
(1) Pantothenate => D-4'-Phosphopantothenate. ATP + Pantothenate <=> ADP + D-4'-Phosphopantothenate (R03018, EC 2.7.1.33). Catalysed by type I pantothenate kinase: coaA (MMOR_18140); type III pantothenate kinase: coaX (MMOR_11340).
(2) D-4'-Phosphopantothenate => (R)-4'-Phosphopantothenoyl-L-cysteine. CTP + D-4'-Phosphopantothenate + L-Cysteine <=> CMP + Diphosphate + (R)-4'-Phosphopantothenoyl-L-cysteine (R04231, EC 6.3.2.5). Catalysed by phosphopantothenoylcysteine decarboxylase / phosphopantothenate---cysteine ligase: coaBC (MMOR_38100).
(3) (R)-4'-Phosphopantothenoyl-L-cysteine => Pantetheine 4'-phosphate. (R)-4'-Phosphopantothenoyl-L-cysteine <=> Pantetheine 4'-phosphate + CO2 (R03269, EC 4.1.1.36). Catalysed by phosphopantothenoylcysteine decarboxylase / phosphopantothenate---cysteine ligase: coaBC.
(4) Pantetheine 4'-phosphate => Dephospho-CoA. ATP + Pantetheine 4'-phosphate <=> Diphosphate + Dephospho-CoA (R03035, EC 2.7.7.3). Catalysed by pantetheine-phosphate adenylyltransferase: coaD (MMOR_43250).
(5) Dephospho-CoA => CoA. ATP + Dephospho-CoA <=> ADP + CoA (R00130, EC 2.7.1.24). Catalysed by dephospho-CoA kinase: coaE (MMOR_31160).

[Biotin biosynthesis, pimeloyl-ACP/CoA => biotin (module M00123, complete in this genome)]
(1) Pimeloyl-[acyl-carrier protein] => 8-Amino-7-oxononanoate. Pimeloyl-[acyl-carrier protein] + L-Alanine <=> 8-Amino-7-oxononanoate + Acyl-carrier protein + CO2 (R10124, EC 2.3.1.47). Catalysed by 8-amino-7-oxononanoate synthase: bioF (MMOR_36860).
(2) New starting compound: Pimeloyl-CoA => 8-Amino-7-oxononanoate. Pimeloyl-CoA + L-Alanine <=> 8-Amino-7-oxononanoate + CoA + CO2 (R03210, EC 2.3.1.47). Catalysed by 8-amino-7-oxononanoate synthase: bioF.
(3) 8-Amino-7-oxononanoate => 7,8-Diaminononanoate. S-Adenosyl-L-methionine + 8-Amino-7-oxononanoate <=> S-Adenosyl-4-methylthio-2-oxobutanoate + 7,8-Diaminononanoate (R03231, EC 2.6.1.62). Catalysed by adenosylmethionine---8-amino-7-oxononanoate aminotransferase: bioA (MMOR_36870).
(4) 7,8-Diaminononanoate => Dethiobiotin. ATP + 7,8-Diaminononanoate + CO2 <=> ADP + Orthophosphate + Dethiobiotin (R03182, EC 6.3.3.3). Catalysed by dethiobiotin synthetase: bioD (MMOR_36850).
(5) Dethiobiotin => Biotin. Dethiobiotin + Sulfur donor + 2 S-Adenosyl-L-methionine + 2 e- + 2 H+ <=> Biotin + 2 L-Methionine + 2 5'-Deoxyadenosine (R01078, EC 2.8.1.6). Catalysed by biotin synthase: bioB (MMOR_36800).

[Adenine ribonucleotide biosynthesis, IMP => ADP,ATP (module M00049, complete in this genome)]
(1) IMP => N6-(1,2-Dicarboxyethyl)-AMP. GTP + IMP + L-Aspartate <=> GDP + Orthophosphate + N6-(1,2-Dicarboxyethyl)-AMP (R01135, EC 6.3.4.4). Catalysed by adenylosuccinate synthase: purA (MMOR_60260).
(2) N6-(1,2-Dicarboxyethyl)-AMP => AMP. N6-(1,2-Dicarboxyethyl)-AMP <=> Fumarate + AMP (R01083, EC 4.3.2.2). Catalysed by adenylosuccinate lyase: purB (MMOR_13350).
(3) AMP => ADP. ATP + AMP <=> 2 ADP (R00127, EC 2.7.4.3). Catalysed by adenylate kinase: adk (MMOR_53650).
(4) ADP => ATP. ATP + NDP <=> ADP + Nucleoside triphosphate (R00331, EC 2.7.4.6). Catalysed by nucleoside-diphosphate kinase: ndk.

[Lipoic acid biosynthesis, plants and bacteria, octanoyl-ACP => dihydrolipoyl-E2/H (module M00881, complete in this genome)]
(1) Octanoyl-[acp] => [Lipoyl-carrier protein E2]-N6-octanoyl-L-lysine. Octanoyl-[acp] + Lipoyl-carrier protein E2 <=> [Lipoyl-carrier protein E2]-N6-octanoyl-L-lysine + Acyl-carrier protein (R12427, EC 2.3.1.181). Catalysed by lipoyl(octanoyl) transferase: lipB (MMOR_30050).
(2) [Lipoyl-carrier protein E2]-N6-octanoyl-L-lysine => Enzyme N6-(dihydrolipoyl)lysine. [Lipoyl-carrier protein E2]-N6-octanoyl-L-lysine + [Fe-S] cluster scaffold protein carrying a [4Fe-4S]2+ cluster + 2 S-Adenosyl-L-methionine + 2 Reduced [2Fe-2S] ferredoxin + 8 H+ <=> Enzyme N6-(dihydrolipoyl)lysine + [Fe-S] cluster scaffold protein + 2 Hydrogen sulfide + 4 Fe2+ + 2 L-Methionine + 2 5'-Deoxyadenosine + 2 Oxidized [2Fe-2S] ferredoxin (R12423, EC 2.8.1.8). Catalysed by lipoyl synthase: lipA (MMOR_30040).
(3) From the substrate of step 1: Octanoyl-[acp] => [Glycine cleavage system H]-N6-octanoyl-L-lysine. Octanoyl-[acp] + Glycine cleavage system H <=> [Glycine cleavage system H]-N6-octanoyl-L-lysine + Acyl-carrier protein (R12428, EC 2.3.1.181). Catalysed by lipoyl(octanoyl) transferase: lipB.
(4) [Glycine cleavage system H]-N6-octanoyl-L-lysine => Dihydrolipoylprotein. [Glycine cleavage system H]-N6-octanoyl-L-lysine + [Fe-S] cluster scaffold protein carrying a [4Fe-4S]2+ cluster + 2 S-Adenosyl-L-methionine + 2 Reduced [2Fe-2S] ferredoxin + 8 H+ <=> Dihydrolipoylprotein + [Fe-S] cluster scaffold protein + 2 Hydrogen sulfide + 4 Fe2+ + 2 L-Methionine + 2 5'-Deoxyadenosine + 2 Oxidized [2Fe-2S] ferredoxin (R12424, EC 2.8.1.8). Catalysed by lipoyl synthase: lipA.

[Cobalamin biosynthesis, aerobic, uroporphyrinogen III => precorrin 2 => cobyrinate a,c-diamide (module M00925, partly present)]
(1) Uroporphyrinogen III => Precorrin 2. Reaction R03194 (cobA, hemD), as in step 6 of module M00846.
(2) Precorrin 2 => Precorrin 3A. S-Adenosyl-L-methionine + Precorrin 2 <=> S-Adenosyl-L-homocysteine + Precorrin 3A + H+ (R03948, EC 2.1.1.130). Catalysed by precorrin-2 C20-methyltransferase / precorrin-3B C17-methyltransferase: MMOR_35660.
(3) Precorrin 3A => Precorrin 3B. Precorrin 3A + Oxygen + NADH + H+ <=> Precorrin 3B + NAD+ + H2O (R05217, EC 1.14.13.83). Catalysed by precorrin-3B synthase: cobG (MMOR_35640).
(4) Precorrin 3B => Precorrin 4. S-Adenosyl-L-methionine + Precorrin 3B <=> S-Adenosyl-L-homocysteine + Precorrin 4 (R05180, EC 2.1.1.131). Catalysed by precorrin-2 C20-methyltransferase / precorrin-3B C17-methyltransferase: MMOR_35660.
(5) Precorrin 4 => Precorrin 5. S-Adenosyl-L-methionine + Precorrin 4 <=> S-Adenosyl-L-homocysteine + Precorrin 5 (R05181, EC 2.1.1.133). Catalysed by precorrin-4/cobalt-precorrin-4 C11-methyltransferase: cobM (MMOR_35690).
(6) Precorrin 5 => Precorrin 6X. Precorrin 6X + Acetate + S-Adenosyl-L-homocysteine <=> Precorrin 5 + S-Adenosyl-L-methionine + H2O (R05219, EC 2.1.1.152). Catalysed by precorrin-6A synthase: cobF (MMOR_16060).
(7) Precorrin 6X => Precorrin 6Y. Precorrin 6Y + NADP+ <=> Precorrin 6X + NADPH + H+ (R05150, EC 1.3.1.54). Catalysed by precorrin-6A/cobalt-precorrin-6A reductase: cobK (MMOR_35680).
(8) Precorrin 6Y => Precorrin 8X. 2 S-Adenosyl-L-methionine + Precorrin 6Y <=> 2 S-Adenosyl-L-homocysteine + Precorrin 8X + CO2 (R05149, EC 2.1.1.132). Catalysed by precorrin-6B C5,15-methyltransferase / cobalt-precorrin-6B C5,C15-methyltransferase: cobL (MMOR_35700).
(9) Precorrin 8X <=> Hydrogenobyrinate (R05177, EC 5.4.99.61). Catalysed by precorrin-8X/cobalt-precorrin-8 methylmutase: cobH (MMOR_35650).
(10) Hydrogenobyrinate => Hydrogenobyrinate a,c diamide. Hydrogenobyrinate + 2 L-Glutamine + 2 ATP + 2 H2O <=> Hydrogenobyrinate a,c diamide + 2 Orthophosphate + 2 L-Glutamate + 2 ADP (R05224, EC 6.3.5.9). Catalysed by cobyrinic acid a,c-diamide synthase: cobB_2 (MMOR_41220).
(11) Hydrogenobyrinate a,c diamide => Cob(II)yrinate a,c diamide. Hydrogenobyrinate a,c diamide + Cobalt ion + ATP + H2O <=> Cob(II)yrinate a,c diamide + Orthophosphate + ADP + H+ (R05227, EC 6.6.1.2). Catalysed by cobaltochelatase CobN: cobN (MMOR_35550).

[Heme biosynthesis, plants and bacteria, glutamate => heme (module M00121, partly present)]
(1) L-Glutamate => L-Glutamyl-tRNA(Glu). tRNA(Glu) + L-Glutamate + ATP <=> L-Glutamyl-tRNA(Glu) + Diphosphate + AMP (R05578, EC 6.1.1.17). Catalysed by glutamyl-tRNA synthetase: gltX_1 (MMOR_08540), gltX_2 (MMOR_43640).
(2) L-Glutamyl-tRNA(Glu) => (S)-4-Amino-5-oxopentanoate. Reaction R04109 (hemA), as in step 1 of module M00926.
(3) (S)-4-Amino-5-oxopentanoate => 5-Aminolevulinate. Reaction R02272 (MMOR_19980, hemL), as in step 2 of module M00926.
(4) 5-Aminolevulinate => Porphobilinogen. Reaction R00036 (hemB), as in step 3 of module M00926.
(5) Porphobilinogen => Hydroxymethylbilane. Reaction R00084 (hemC), as in step 4 of module M00926.
(6) Hydroxymethylbilane => Uroporphyrinogen III. Reaction R03165 (MMOR_01620, hemD), as in step 5 of module M00926.
(7) Uroporphyrinogen III => Coproporphyrinogen III. Reaction R03197 (hemE), as in step 6 of module M00926.
(8) Coproporphyrinogen III => Protoporphyrinogen IX. Reaction R03220 or R06895. No gene is listed for this step.
(9) Protoporphyrinogen IX => Protoporphyrin. Protoporphyrinogen IX + 3 Oxygen <=> Protoporphyrin + 3 Hydrogen peroxide (R03222, EC 1.3.3.4). Catalysed by protoporphyrinogen/coproporphyrinogen III oxidase: hemG_1, hemG_2, MMOR_10430, hemG_3.
(10) Protoporphyrin => Heme. Protoporphyrin + Fe2+ <=> Heme + 2 H+ (R00310, EC 4.98.1.1). Catalysed by protoporphyrin/coproporphyrin ferrochelatase: hemH.

[Riboflavin biosynthesis, plants and bacteria, GTP => riboflavin/FMN/FAD (module M00125, partly present)]
(1) GTP => 2,5-Diamino-6-(5-phospho-D-ribosylamino)pyrimidin-4(3H)-one. GTP + 4 H2O <=> Formate + 2,5-Diamino-6-(5-phospho-D-ribosylamino)pyrimidin-4(3H)-one + 2 Orthophosphate (R00425, EC 3.5.4.25). Catalysed by 3,4-dihydroxy 2-butanone 4-phosphate synthase / GTP cyclohydrolase II: ribA1 (MMOR_25950), ribAB (MMOR_37900).
(2) 2,5-Diamino-6-(5-phospho-D-ribosylamino)pyrimidin-4(3H)-one => 5-Amino-6-(5'-phosphoribosylamino)uracil. 2,5-Diamino-6-(5-phospho-D-ribosylamino)pyrimidin-4(3H)-one + H2O <=> 5-Amino-6-(5'-phosphoribosylamino)uracil + Ammonia (R03459, EC 3.5.4.26). Catalysed by diaminohydroxyphosphoribosylaminopyrimidine deaminase / 5-amino-6-(5-phosphoribosylamino)uracil reductase: ribD (MMOR_37980).
(3) 5-Amino-6-(5'-phosphoribosylamino)uracil => 5-Amino-6-(5'-phospho-D-ribitylamino)uracil. 5-Amino-6-(5'-phospho-D-ribitylamino)uracil + NADP+ <=> 5-Amino-6-(5'-phosphoribosylamino)uracil + NADPH + H+ (R03458, EC 1.1.1.193). Catalysed by diaminohydroxyphosphoribosylaminopyrimidine deaminase / 5-amino-6-(5-phosphoribosylamino)uracil reductase: ribD.
(4) 5-Amino-6-(5'-phospho-D-ribitylamino)uracil => 5-Amino-6-(1-D-ribitylamino)uracil. Reaction R07280. No gene is listed for this step.
